AGORA 1.03 Oceanobacillus picturae strain S1: Phenylalanine metabolism
Organism: Oceanobacillus picturae strain S1
11 reactions and 11 genes.

- D-Erythrose 4-phosphate + H2O + Phosphoenolpyruvate -> 2-Dehydro-3-deoxy-D-arabino-heptonate 7-phosphate + phosphate in the cytosol. 3-deoxy-D-arabino-heptulosonate 7-phosphate synthetase (EC 2.5.1.54), encoded by unknown gene and g.242144.CDS.192 and unknown gene.
- 2-Dehydro-3-deoxy-D-arabino-heptonate 7-phosphate -> 3-Dehydroquinate + phosphate in the cytosol. 3-dehydroquinate synthase (EC 4.2.3.4), encoded by g.242144.CDS.573.
- 3-Dehydroquinate -> 3-Dehydroshikimate + H2O in the cytosol. 3-dehydroquinate dehydratase, irreversible (EC 4.2.1.10), encoded by g.242144.CDS.1467.
- 3-Dehydroshikimate + H+ + NADPH <-> NADP+ + Shikimate in the cytosol. shikimate dehydrogenase (EC 1.1.1.25, 1.1.1.282), encoded by g.242144.CDS.292.
- ATP + Shikimate -> ADP + H+ + Shikimate 5-phosphate in the cytosol. shikimate kinase (EC 2.7.1.71), encoded by g.242144.CDS.1851.
- Phosphoenolpyruvate + Shikimate 5-phosphate <-> 5-O-(1-Carboxyvinyl)-3-phosphoshikimate + phosphate in the cytosol. 3-phosphoshikimate 1-carboxyvinyltransferase (EC 2.5.1.19), encoded by g.242144.CDS.739.
- 5-O-(1-Carboxyvinyl)-3-phosphoshikimate -> chorismate + phosphate in the cytosol. chorismate synthase (EC 4.2.3.5), encoded by g.242144.CDS.718.
- chorismate -> Prephenate in the cytosol. chorismate mutase (EC 5.4.99.5), encoded by g.242144.CDS.406.
- L-Arogenate + Oxaloacetate <-> L-aspartate(1-) + Prephenate in the cytosol. L-arogenate:2-oxoglutarate aminotransferase, encoded by g.242144.CDS.28.
- H+ + Prephenate -> CO2 + H2O + keto-phenylpyruvate in the cytosol. prephenate dehydratase (EC 4.2.1.51, 4.2.1.91), encoded by g.242144.CDS.412.
- 2-Oxoglutarate + L-phenylalanine <-> L-glutamate(1-) + keto-phenylpyruvate in the cytosol. Phenylalanine Transaminase (EC 2.6.1.1, 2.6.1.5, 2.6.1.57), encoded by (g.242144.CDS.28 or g.242144.CDS.2226) and g.242144.CDS.28.